Cardiolipin Biosynthesis CL(16:1(9Z)/18:1(9Z)/22:5(4Z,7Z,10Z,13Z,16Z)/16:0) (SMP0210153)

Organism: Homo sapiens
Category: Metabolite Pathway / Metabolic

Description
Cardiolipin (CL) is an important component of the inner mitochondrial membrane where it constitutes about 20% of the total lipid composition. It is essential for the optimal function of numerous enzymes that are involved in mitochondrial energy metabolism (Wikipedia). Cardiolipin biosynthesis occurs mainly in the mitochondria, but there also exists an alternative synthesis route for CDP-diacylglycerol that takes place in the endoplasmic reticulum. This second route may supplement this pathway. All membrane-localized enzymes are coloured dark green in the image. First, dihydroxyacetone phosphate (or glycerone phosphate) from glycolysis is used by the cytosolic enzyme glycerol-3-phosphate dehydrogenase [NAD(+)] to synthesize sn-glycerol 3-phosphate. Second, the mitochondrial outer membrane enzyme glycerol-3-phosphate acyltransferase esterifies an acyl-group to the sn-1 position of sn-glycerol 3-phosphate to form 1-acyl-sn-glycerol 3-phosphate (lysophosphatidic acid or LPA). Third, the enzyme 1-acyl-sn-glycerol-3-phosphate acyltransferase converts LPA into phosphatidic acid (PA or 1,2-diacyl-sn-glycerol 3-phosphate) by esterifying an acyl-group to the sn-2 position of the glycerol backbone. PA is then transferred to the inner mitochondrial membrane to continue cardiolipin synthesis. Fourth, magnesium-dependent phosphatidate cytidylyltransferase catalyzes the conversion of PA into CDP-diacylglycerol. Fifth, CDP-diacylglycerol--glycerol-3-phosphate 3-phosphatidyltransferase synthesizes phosphatidylglycerophosphate (PGP). Sixth, phosphatidylglycerophosphatase and protein-tyrosine phosphatase dephosphorylates PGP to form phosphatidylglycerol (PG). Last, cardiolipin synthase catalyzes the synthesis of cardiolipin by transferring a phosphatidyl group from a second CDP-diacylglycerol to PG. It requires a divalent metal cation cofactor.

Proteins
Glycerol-3-phosphate dehydrogenase [NAD(+)], cytoplasmic (GPD1, P21695); 1-Acyl-sn-glycerol-3-phosphate acyltransferase epsilon (AGPAT5, Q9NUQ2); Phosphatidate cytidylyltransferase 2 (CDS2, O95674); CDP-diacylglycerol--glycerol-3-phosphate 3-phosphatidyltransferase, mitochondrial (PGS1, Q32NB8); Phosphatidylglycerophosphatase and protein-tyrosine phosphatase 1 (PTPMT1, Q8WUK0); Cardiolipin synthase (CRLS1, Q9UJA2)

Metabolites
CDP-DG(16:1(9Z)/18:1(9Z)); CDP-DG(22:5(4Z,7Z,10Z,13Z,16Z)/16:0); Cytidine monophosphate; Cytidine triphosphate; Dihydroxyacetone phosphate; Glycerol 3-phosphate; LysoPA(16:1(9Z)/0:0); NAD; NADH; Oleoyl-CoA; PA(16:1(9Z)/18:1(9Z)); PG(16:0/16:0); PGP(16:1(9Z)/18:1(9Z))

Reactions among these elements
1. Dihydroxyacetone phosphate + NADH => Glycerol 3-phosphate + NAD; catalysed by Glycerol-3-phosphate dehydrogenase [NAD(+)], cytoplasmic (GPD1)
2. LysoPA(16:1(9Z)/0:0) + Oleoyl-CoA => PA(16:1(9Z)/18:1(9Z)) + Coenzyme A; catalysed by 1-Acyl-sn-glycerol-3-phosphate acyltransferase epsilon (AGPAT5)
3. Cytidine triphosphate + PA(16:1(9Z)/18:1(9Z)) => Pyrophosphate + CDP-DG(16:1(9Z)/18:1(9Z)); catalysed by Phosphatidate cytidylyltransferase 2 (CDS2)
4. CDP-DG(16:1(9Z)/18:1(9Z)) + Glycerol 3-phosphate => PGP(16:1(9Z)/18:1(9Z)) + Cytidine monophosphate; catalysed by CDP-diacylglycerol--glycerol-3-phosphate 3-phosphatidyltransferase, mitochondrial (PGS1)

References
PMID 16678169, PMID 21173190, PMID 22409430, PMID 18238778, PMID 16460752, PMID 24549054, PMID 7772607, PMID 14702039, PMID 17974005